One subsystem of AGORA2 Cutibacterium acnes HL110PA1, a genome-scale metabolic model of Cutibacterium acnes HL110PA1, version 2.01: 10 reactions and 12 genes.

1. Carbamoyl-Phosphate Synthase (Glutamine-Hydrolysing), EC 6.3.5.5
   2 ATP + L-glutamine + H2O + Bicarbonate -> 2 ADP + Carbamoyl phosphate + L-glutamate + 2 H+ + phosphate  (cytosol)
   Genes: 765077.3.1993_1.peg or 765077.3.1994_4.peg
   Rhea 18636; KEGG R00575; MetaNetX MNXR96485

2. aspartate carbamoyltransferase, EC 2.1.3.2
   L-aspartate + Carbamoyl phosphate -> N-Carbamoyl-L-aspartate + H+ + phosphate  (cytosol)
   Genes: 765077.3.1996_5.peg
   Rhea 20016; KEGG R01397; MetaNetX MNXR96080

3. Dihydroorotase, EC 3.5.2.3
   (S)-dihydroorotate + H2O <-> N-Carbamoyl-L-aspartate + H+  (cytosol)
   Genes: 765077.3.1995_6.peg
   Rhea 24299; KEGG R01993; MetaNetX MNXR97428

4. CTP Synthase (Glutamine), EC 6.3.4.2
   ATP + L-glutamine + H2O + UTP -> ADP + CTP + L-glutamate + 2 H+ + phosphate  (cytosol)
   Genes: 765077.3.1585_19.peg
   Rhea 26429; KEGG R00573; MetaNetX MNXR96945

5. Orotidine-5-phosphate pyrophosphate phosphoribosyltransferase, EC 2.4.2.10
   Orotate + 5-Phospho-alpha-D-ribose 1-diphosphate -> Orotidine 5-phosphate + Diphosphate  (cytosol)
   Genes: 765077.3.1989_13.peg
   MetaNetX MNXR69599

6. Orotidine-5-Phosphate Decarboxylase, EC 4.1.1.23
   H+ + Orotidine 5-phosphate -> CO2 + UMP  (cytosol)
   Genes: 765077.3.1990_14.peg
   Rhea 11599; KEGG R00965; MetaNetX MNXR102190

7. Uridine Kinase (ATP:Uridine), EC 2.7.1.213, 2.7.1.48
   ATP + Uridine -> ADP + H+ + UMP  (cytosol)
   Genes: WP_002515978.1
   KEGG R00964; MetaNetX MNXR105162

8. uridine kinase (GTP:Uridine), EC 2.7.1.48
   GTP + Uridine -> GDP + H+ + UMP  (cytosol)
   Genes: WP_002515978.1
   KEGG R00968; MetaNetX MNXR105163

9. uridine kinase (ITP:Uridine), EC 2.7.1.48
   ITP(3-) + Uridine -> H+ + IDP(3-) + UMP  (cytosol)
   Genes: WP_002515978.1
   KEGG R00970; MetaNetX MNXR105164

10. yUMP synthetase, EC 4.2.1.70
   alpha-D-Ribose 5-phosphate + uracil <-> H2O + Pseudouridine 5-phosphate  (cytosol)
   Genes: (HMPREF9575_RS09880 and HMPREF9575_RS07605) or unknown genes and HMPREF9575_RS01050 and HMPREF9575_RS03930 and unknown gene)
   MetaNetX MNXR70083

Subsystem: Pyrimidine synthesis